# De Novo Triacylglycerol Biosynthesis TG(i-21:0/a-15:0/i-19:0) (PW166345)

Organism: Bos taurus
Category: Metabolic
Propagated by homology from PW042043

## Summary
A triglyceride (TG, triacylglycerol, TAG, or triacylglyceride) is an ester derived from glycerol and three fatty acids. Triglycerides are the main constituents of body fat in humans and other animals, as well as vegetable fat. They are also present in the blood to enable the bidirectional transference of adipose fat and blood glucose from the liver, and are a major component of human skin oils. (Wikipedia) De novo biosynthesis of triglycerides is also known as the phosphatidic acid pathway, and it is mainly associated with the liver and adipose tissue. All membrane-localized enzymes are coloured dark green in the image. First, dihydroxyacetone phosphate (or glycerone phosphate) from glycolysis is used by the cytosolic enzyme glycerol-3-phosphate dehydrogenase [NAD(+)] to synthesize sn-glycerol 3-phosphate. Second, the mitochondrial outer membrane enzyme glycerol-3-phosphate acyltransferase esterifies an acyl-group to the sn-1 position of sn-glycerol 3-phosphate to form 1-acyl-sn-glycerol 3-phosphate (lysophosphatidic acid or LPA). The next three steps are localized to the endoplasmic reticulum membrane. The enzyme 1-acyl-sn-glycerol-3-phosphate acyltransferase converts LPA into phosphatidic acid (1,2-diacyl-sn-glycerol 3-phosphate) by esterifying an acyl-group to the sn-2 position of the glycerol backbone. Next, magnesium-dependent phosphatidate phosphatase catalyzes the conversion of phosphatidic acid into diacylglycerol. Last, the enzyme diacylglycerol O-acyltransferase synthesizes triacylglycerol from diacylglycerol and a fatty acyl-CoA.

## Proteins
Glycerol-3-phosphate dehydrogenase [NAD(+)], cytoplasmic (GPD1, Q5EA88)

## Metabolites
Anteisopentadecanoyl-CoA; Coenzyme A; DG(i-21:0/a-15:0/0:0); Dihydroxyacetone phosphate; Glycerol 3-phosphate; Hydrogen Ion; Isoheneicosanoyl-CoA; Isononadecanoyl-CoA; LysoPA(i-21:0/0:0); NAD; NADH; PA(i-21:0/a-15:0); Phosphate; TG(i-21:0/a-15:0/i-19:0); Water

## Reactions among these elements
1. Dihydroxyacetone phosphate + NADH => Glycerol 3-phosphate + NAD; catalyst: Glycerol-3-phosphate dehydrogenase [NAD(+)], cytoplasmic (GPD1)
2. Isoheneicosanoyl-CoA + Glycerol 3-phosphate => Coenzyme A + LysoPA(i-21:0/0:0); catalyst: Glycerol-3-phosphate acyltransferase (GNPAT)
3. LysoPA(i-21:0/0:0) + Anteisopentadecanoyl-CoA => Coenzyme A + PA(i-21:0/a-15:0); catalyst: 1-Acyl-sn-glycerol-3-phosphate acyltransferase (AGPAT1)
4. PA(i-21:0/a-15:0) + Water => DG(i-21:0/a-15:0/0:0) + Phosphate; catalyst: Phosphatidate phosphatase
5. DG(i-21:0/a-15:0/0:0) + Isononadecanoyl-CoA => TG(i-21:0/a-15:0/i-19:0) + Coenzyme A; catalyst: Diacylglycerol O-acyltransferase